One subsystem of Klebsiella_oxytoca_Metacyc (JunGeng/Microbiota-D3), a genome-scale metabolic model of Klebsiella oxytoca: 9 reactions and 21 genes.

- (S)-malate ⇌ fumarate + H2O in the system. fumarase;fumarate hydratase;fumarase C;fumarase A;fumarase B (EC 4.2.1.2), encoded by WP_004851729.1 or WP_014229578.1 or WP_025105818.1 or WP_032748762.1 or WP_047723731.1.
- ATP + CoA + succinate ⇌ ADP + phosphate + succinyl-CoA in the system. succinyl-CoA synthetase (ADP-forming);succinate-CoA ligase;Succinyl-CoA ligase;succinyl-CoA ligase (EC 6.2.1.5), encoded by sucD [WP_004100288.1] or WP_004848923.1.
- hydrogencarbonate + phosphoenolpyruvate → oxaloacetate + phosphate in the system. phosphoenolpyruvate carboxylase (EC 4.1.1.31), encoded by WP_032747324.1.
- acetyl-CoA + oxaloacetate + H2O → citrate + CoA + H+ in the system. citrate synthase (EC 2.3.3.16, 2.3.3.1), encoded by gltA [WP_004100276.1] or WP_014230079.1.
- citrate ⇌ cis-aconitate + H2O in the system. citrate hydro-lyase;citrate dehydratase;citrate hydro-lyase (cis-aconitate-forming);aconitase;aconitate hydratase;Cytoplasmic aconitate hydratase, encoded by WP_025106504.1 or WP_025106987.1 or WP_047724130.1.
- cis-aconitate + H2O ⇌ D-threo-isocitrate in the system. D-threo-isocitrate hydro-lyase (cis-aconitate-forming);aconitate hydratase;aconitase, encoded by WP_025106987.1.
- 2-oxoglutarate + L-aspartate ⇌ L-glutamate + oxaloacetate in the system. aspartate aminotransferase;aspartate transaminase (EC 2.6.1.1), encoded by WP_009653304.1 or WP_014837999.1.
- L-glutamate + NADP+ + H2O ⇌ 2-oxoglutarate + ammonium + NADPH + H+ in the system. glutamate dehydrogenase 1 (NADP-dependent);glutamate dehydrogenase 2 (NADP-dependent);glutamate dehydrogenase (NADP-dependent);L-glutamate:NADP+ oxidoreductase (deaminating) (EC 1.4.1.4), encoded by WP_004850048.1 or WP_004854608.1 or WP_025106618.1 or WP_025108152.1 or WP_047723611.1.
- (S)-malate + NAD+ ⇌ NADH + oxaloacetate + H+ in the system. malate dehydrogenase;malate dehydrogenase (NAD-linked);malate dehydrogenase (NAD) (EC 1.1.1.37), encoded by WP_032751499.1.

Genes: WP_004850048.1, WP_004854608.1, WP_025106618.1, WP_025108152.1, WP_047723611.1, WP_004851729.1, WP_014229578.1, WP_025105818.1, WP_032748762.1, WP_047723731.1, gltA, WP_014230079.1, WP_025106987.1, WP_025106504.1, WP_047724130.1, WP_009653304.1, WP_014837999.1, sucD, WP_004848923.1, WP_032747324.1, WP_032751499.1

Subsystem: partial TCA cycle (obligate autotrophs)